AGORA2 Helicobacter pylori Hp H 29: Fatty acid synthesis
Organism: Helicobacter pylori Hp H 29
99 reactions and 6 genes.
Reactions are grouped by the subsystem they have in other AGORA2 strains.

- 2-methylpropionyl-ACP,isobutyryl-ACP + H+ + Malonyl-[acyl-carrier protein] → 4-methyl-3-oxo-pentanoyl-ACP + acyl carrier protein + CO2 in the cytoplasm. 2-methylpropionyl-ACPmalonyl-[acyl-carrier-protein] C-acyltransferase (decarboxylating) (EC 2.3.1.41), encoded by AYS19_RS01395 and AYS19_RS03060.
- 4-methyl-3-oxo-pentanoyl-ACP + H+ + NADPH ⇌ 4-methyl-3-hydroxy-pentanoyl-ACP + NADP+ in the cytoplasm. 4-methyl-3-oxo-pentanoyl-ACPNADP+ oxidoreductase (EC 1.1.1.100), encoded by AYS19_RS02540 or AYS19_RS03070.
- 3-methylbutanoyl-ACP,isovaleryl-ACP + H+ + Malonyl-[acyl-carrier protein] → 5-methyl-3-oxo-hexanoyl-ACP + acyl carrier protein + CO2 in the cytoplasm. 3-methylbutanoyl-ACPmalonyl-[acyl-carrier-protein] C-acyltransferase (decarboxylating) (EC 2.3.1.41), encoded by AYS19_RS03060 and AYS19_RS01395.
- 5-methyl-3-oxo-hexanoyl-ACP + H+ + NADPH ⇌ 5-methyl-3-hydroxy-hexanoyl-ACP + NADP+ in the cytoplasm. 5-methyl-3-oxo-hexanoyl-ACPNADP+ oxidoreductase (EC 1.1.1.100), encoded by AYS19_RS03070 or AYS19_RS02540.
- 5-methyl-3-hydroxy-hexanoyl-ACP → 5-methyl-trans-hex-2-enoyl-ACP + H2O in the cytoplasm. 5-methyl-3-hydroxy-hexanoyl-ACP hydro-lyase (EC 4.2.1.59), no gene assigned.
- 5-methyl-trans-hex-2-enoyl-ACP + H+ + NADH → 5-methyl-hexanoyl-ACP + NAD+ in the cytoplasm. 5-methyl-trans-hex-2-enoyl-ACPNAD+ oxidoreductase (A-specific) (EC 1.3.1.9), encoded by AYS19_RS01360.
- 5-methyl-hexanoyl-ACP + H+ + Malonyl-[acyl-carrier protein] → 7-methyl-3-oxo-octanoyl-ACP + acyl carrier protein + CO2 in the cytoplasm. 5-methyl-hexanoyl-ACPmalonyl-[acyl-carrier-protein] C-acyltransferase (decarboxylating) (EC 2.3.1.41), encoded by AYS19_RS03060 and AYS19_RS01395.
- 7-methyl-3-oxo-octanoyl-ACP + H+ + NADPH ⇌ 7-methyl-3-hydroxy-octanoyl-ACP + NADP+ in the cytoplasm. 7-methyl-3-oxo-octanoyl-ACPNADP+ oxidoreductase (EC 1.1.1.100), encoded by AYS19_RS03070 or AYS19_RS02540.
- 7-methyl-3-hydroxy-octanoyl-ACP → 7-methyl-trans-oct-2-enoyl-ACP + H2O in the cytoplasm. 7-methyl-3-hydroxy-octanoyl-ACP hydro-lyase (EC 4.2.1.59), no gene assigned.
- 7-methyl-trans-oct-2-enoyl-ACP + H+ + NADH → 7-methyl-octanoyl-ACP + NAD+ in the cytoplasm. 7-methyl-trans-oct-2-enoyl-ACPNAD+ oxidoreductase (A-specific) (EC 1.3.1.9), encoded by AYS19_RS01360.
- 7-methyl-octanoyl-ACP + H+ + Malonyl-[acyl-carrier protein] → 9-methyl-3-oxo-decanoyl-ACP + acyl carrier protein + CO2 in the cytoplasm. 7-methyl-octanoyl-ACPmalonyl-[acyl-carrier-protein] C-acyltransferase (decarboxylating) (EC 2.3.1.41), encoded by AYS19_RS03060 and AYS19_RS01395.
- 9-methyl-3-oxo-decanoyl-ACP + H+ + NADPH ⇌ 9-methyl-3-hydroxy-decanoyl-ACP + NADP+ in the cytoplasm. 9-methyl-3-oxo-decanoyl-ACPNADP+ oxidoreductase (EC 1.1.1.100), encoded by AYS19_RS03070 or AYS19_RS02540.
- 9-methyl-3-hydroxy-decanoyl-ACP → 9-methyl-trans-dec-2-enoyl-ACP + H2O in the cytoplasm. 9-methyl-3-hydroxy-decanoyl-ACP hydro-lyase (EC 4.2.1.59), no gene assigned.
- 9-methyl-trans-dec-2-enoyl-ACP + H+ + NADH → 9-methyl-decanoyl-ACP + NAD+ in the cytoplasm. 9-methyl-trans-dec-2-enoyl-ACPNAD+ oxidoreductase (A-specific) (EC 1.3.1.9), encoded by AYS19_RS01360.
- 9-methyl-decanoyl-ACP + H+ + Malonyl-[acyl-carrier protein] → 11-methyl-3-oxo-dodecanoyl-ACP + acyl carrier protein + CO2 in the cytoplasm. 9-methyl-decanoyl-ACPmalonyl-[acyl-carrier-protein] C-acyltransferase (decarboxylating) (EC 2.3.1.41), encoded by AYS19_RS03060 and AYS19_RS01395.
- 11-methyl-3-oxo-dodecanoyl-ACP + H+ + NADPH ⇌ 11-methyl-3-hydroxy-dodecanoyl-ACP + NADP+ in the cytoplasm. 11-methyl-3-oxo-dodecanoyl-ACPNADP+ oxidoreductase (EC 1.1.1.100), encoded by AYS19_RS03070 or AYS19_RS02540.
- 11-methyl-3-hydroxy-dodecanoyl-ACP → 11-methyl-trans-dodec-2-enoyl-ACP + H2O in the cytoplasm. 11-methyl-3-hydroxy-dodecanoyl-ACP hydro-lyase (EC 4.2.1.59), no gene assigned.
- 11-methyl-trans-dodec-2-enoyl-ACP + H+ + NADH → 11-methyl-dodecanoyl-ACP + NAD+ in the cytoplasm. 11-methyl-trans-dodec-2-enoyl-ACPNAD+ oxidoreductase (A-specific) (EC 1.3.1.9), encoded by AYS19_RS01360.
- 11-methyl-dodecanoyl-ACP + H+ + Malonyl-[acyl-carrier protein] → 13-methyl-3-oxo-tetra-decanoyl-ACP + acyl carrier protein + CO2 in the cytoplasm. 11-methyl-dodecanoyl-ACPmalonyl-[acyl-carrier-protein] C-acyltransferase (decarboxylating) (EC 2.3.1.41), encoded by AYS19_RS01395 and AYS19_RS03060.
- 13-methyl-3-oxo-tetra-decanoyl-ACP + H+ + NADPH ⇌ 13-methyl-3-hydroxy-tetra-decanoyl-ACP + NADP+ in the cytoplasm. 13-methyl-3-oxo-tetra-decanoyl-ACPNADP+ oxidoreductase (EC 1.1.1.100), encoded by AYS19_RS03070 or AYS19_RS02540.
- 13-methyl-3-hydroxy-tetra-decanoyl-ACP → 13-methyl-trans-tetra-dec-2-enoyl-ACP + H2O in the cytoplasm. 13-methyl-3-hydroxy-tetra-decanoyl-ACP hydro-lyase (EC 4.2.1.59), no gene assigned.
- 13-methyl-trans-tetra-dec-2-enoyl-ACP + H+ + NADH → 13-methyl-tetra-decanoyl-ACP + NAD+ in the cytoplasm. 13-methyl-trans-tetra-dec-2-enoyl-ACPNAD+ oxidoreductase (A-specific) (EC 1.3.1.9), encoded by AYS19_RS01360.
- 13-methyl-tetra-decanoyl-ACP + H+ + Malonyl-[acyl-carrier protein] → 15-methyl-3-oxo-hexa-decanoyl-ACP + acyl carrier protein + CO2 in the cytoplasm. 13-methyl-tetra-decanoyl-ACPmalonyl-[acyl-carrier-protein] C-acyltransferase (decarboxylating) (EC 2.3.1.41), encoded by AYS19_RS01395 and AYS19_RS03060.
- 15-methyl-3-oxo-hexa-decanoyl-ACP + H+ + NADPH ⇌ 15-methyl-3-hydroxy-hexa-decanoyl-ACP + NADP+ in the cytoplasm. 15-methyl-3-oxo-hexa-decanoyl-ACPNADP+ oxidoreductase (EC 1.1.1.100), encoded by AYS19_RS03070 or AYS19_RS02540.
- 15-methyl-3-hydroxy-hexa-decanoyl-ACP → 15-methyl-trans-hexa-dec-2-enoyl-ACP + H2O in the cytoplasm. 15-methyl-3-hydroxy-hexa-decanoyl-ACP hydro-lyase (EC 4.2.1.59), no gene assigned.
- 15-methyl-trans-hexa-dec-2-enoyl-ACP + H+ + NADH → 15-methyl-hexa-decanoyl-ACP + NAD+ in the cytoplasm. 15-methyl-trans-hexa-dec-2-enoyl-ACPNAD+ oxidoreductase (A-specific) (EC 1.3.1.9), encoded by AYS19_RS01360.
- 2-methylbutanoyl-ACP,2-methylbutyryl-ACP + H+ + Malonyl-[acyl-carrier protein] → 4-methyl-3-oxo-hexanoyl-ACP + acyl carrier protein + CO2 in the cytoplasm. 4-methyl-3-oxo-hexanoyl-ACPmalonyl-[acyl-carrier-protein] C-acyltransferase (decarboxylating) (EC 2.3.1.41), encoded by AYS19_RS03060 and AYS19_RS01395.
- 4-methyl-3-oxo-hexanoyl-ACP + H+ + NADPH ⇌ 4-methyl-3-hydroxy-hexanoyl-ACP + NADP+ in the cytoplasm. 4-methyl-3-oxo-hexanoyl-ACPNADP+ oxidoreductase (EC 1.1.1.100), encoded by AYS19_RS02540 or AYS19_RS03070.
- 4-methyl-3-hydroxy-hexanoyl-ACP → 4-methyl-trans-hex-2-enoyl-ACP + H2O in the cytoplasm. 4-methyl-3-hydroxy-hexanoyl-ACP hydro-lyase (EC 4.2.1.59), no gene assigned.
- 4-methyl-trans-hex-2-enoyl-ACP + H+ + NADH → 4-methyl-hexanoyl-ACP + NAD+ in the cytoplasm. 4-methyl-trans-hex-2-enoyl-ACPNAD+ oxidoreductase (A-specific) (EC 1.3.1.9), encoded by AYS19_RS01360.
- 4-methyl-hexanoyl-ACP + H+ + Malonyl-[acyl-carrier protein] → 6-methyl-3-oxo-octanoyl-ACP + acyl carrier protein + CO2 in the cytoplasm. 4-methyl-hexanoyl-ACPmalonyl-[acyl-carrier-protein] C-acyltransferase (decarboxylating) (EC 2.3.1.41), encoded by AYS19_RS01395 and AYS19_RS03060.
- 6-methyl-3-oxo-octanoyl-ACP + H+ + NADPH ⇌ 6-methyl-3-hydroxy-octanoyl-ACP + NADP+ in the cytoplasm. 6-methyl-3-oxo-octanoyl-ACPNADP+ oxidoreductase (EC 1.1.1.100), encoded by AYS19_RS02540 or AYS19_RS03070.
- 6-methyl-3-hydroxy-octanoyl-ACP → 6-methyl-trans-oct-2-enoyl-ACP + H2O in the cytoplasm. 6-methyl-3-hydroxy-octanoyl-ACP hydro-lyase (EC 4.2.1.59), no gene assigned.
- 6-methyl-trans-oct-2-enoyl-ACP + H+ + NADH → 6-methyl-octanoyl-ACP + NAD+ in the cytoplasm. 6-methyl-trans-oct-2-enoyl-ACPNAD+ oxidoreductase (A-specific) (EC 1.3.1.9), encoded by AYS19_RS01360.
- 6-methyl-octanoyl-ACP + H+ + Malonyl-[acyl-carrier protein] → 8-methyl-3-oxo-decanoyl-ACP + acyl carrier protein + CO2 in the cytoplasm. 6-methyl-octanoyl-ACPmalonyl-[acyl-carrier-protein] C-acyltransferase (decarboxylating) (EC 2.3.1.41), encoded by AYS19_RS03060 and AYS19_RS01395.
- 8-methyl-3-oxo-decanoyl-ACP + H+ + NADPH ⇌ 8-methyl-3-hydroxy-decanoyl-ACP + NADP+ in the cytoplasm. 8-methyl-3-oxo-decanoyl-ACPNADP+ oxidoreductase (EC 1.1.1.100), encoded by AYS19_RS03070 or AYS19_RS02540.
- 8-methyl-3-hydroxy-decanoyl-ACP → 8-methyl-trans-dec-2-enoyl-ACP + H2O in the cytoplasm. 8-methyl-3-hydroxy-decanoyl-ACP hydro-lyase (EC 4.2.1.59), no gene assigned.
- 8-methyl-trans-dec-2-enoyl-ACP + H+ + NADH → 8-methyl-decanoyl-ACP + NAD+ in the cytoplasm. 8-methyl-trans-dec-2-enoyl-ACPNAD+ oxidoreductase (A-specific) (EC 1.3.1.9), encoded by AYS19_RS01360.
- 8-methyl-decanoyl-ACP + H+ + Malonyl-[acyl-carrier protein] → 10-methyl-3-oxo-dodecanoyl-ACP + acyl carrier protein + CO2 in the cytoplasm. 8-methyl-decanoyl-ACPmalonyl-[acyl-carrier-protein] C-acyltransferase (decarboxylating) (EC 2.3.1.41), encoded by AYS19_RS03060 and AYS19_RS01395.
- 10-methyl-3-oxo-dodecanoyl-ACP + H+ + NADPH ⇌ 10-methyl-3-hydroxy-dodecanoyl-ACP + NADP+ in the cytoplasm. 10-methyl-3-oxo-dodecanoyl-ACPNADP+ oxidoreductase (EC 1.1.1.100), encoded by AYS19_RS03070 or AYS19_RS02540.
- 10-methyl-3-hydroxy-dodecanoyl-ACP → 10-methyl-trans-dodec-2-enoyl-ACP + H2O in the cytoplasm. 10-methyl-3-hydroxy-dodecanoyl-ACP hydro-lyase (EC 4.2.1.59), no gene assigned.
- 10-methyl-trans-dodec-2-enoyl-ACP + H+ + NADH → 10-methyl-dodecanoyl-ACP + NAD+ in the cytoplasm. 10-methyl-trans-dodec-2-enoyl-ACPNAD+ oxidoreductase (A-specific) (EC 1.3.1.9), encoded by AYS19_RS01360.
- 10-methyl-dodecanoyl-ACP + H+ + Malonyl-[acyl-carrier protein] → 12-methyl-3-oxo-tetra-decanoyl-ACP + acyl carrier protein + CO2 in the cytoplasm. 10-methyl-dodecanoyl-ACPmalonyl-[acyl-carrier-protein] C-acyltransferase (decarboxylating) (EC 2.3.1.41), encoded by AYS19_RS01395 and AYS19_RS03060.
- 12-methyl-3-oxo-tetra-decanoyl-ACP + H+ + NADPH ⇌ 12-methyl-3-hydroxy-tetra-decanoyl-ACP + NADP+ in the cytoplasm. 12-methyl-3-oxo-tetra-decanoyl-ACPNADP+ oxidoreductase (EC 1.1.1.100), encoded by AYS19_RS03070 or AYS19_RS02540.
- 12-methyl-3-hydroxy-tetra-decanoyl-ACP → 12-methyl-trans-tetra-dec-2-enoyl-ACP + H2O in the cytoplasm. 12-methyl-3-hydroxy-tetra-decanoyl-ACP hydro-lyase (EC 4.2.1.59), no gene assigned.
- 12-methyl-trans-tetra-dec-2-enoyl-ACP + H+ + NADH → 12-methyl-tetra-decanoyl-ACP + NAD+ in the cytoplasm. 12-methyl-trans-tetra-dec-2-enoyl-ACPNAD+ oxidoreductase (A-specific) (EC 1.3.1.9), encoded by AYS19_RS01360.
- 12-methyl-tetra-decanoyl-ACP + H+ + Malonyl-[acyl-carrier protein] → 14-methyl-3-oxo-hexa-decanoyl-ACP + acyl carrier protein + CO2 in the cytoplasm. 12-methyl-tetra-decanoyl-ACPmalonyl-[acyl-carrier-protein] C-acyltransferase (decarboxylating) (EC 2.3.1.41), encoded by AYS19_RS01395 and AYS19_RS03060.
- 14-methyl-3-oxo-hexa-decanoyl-ACP + H+ + NADPH ⇌ 14-methyl-3-hydroxy-hexa-decanoyl-ACP + NADP+ in the cytoplasm. 14-methyl-3-oxo-hexa-decanoyl-ACPNADP+ oxidoreductase (EC 1.1.1.100), encoded by AYS19_RS03070 or AYS19_RS02540.
- 14-methyl-3-hydroxy-hexa-decanoyl-ACP → 14-methyl-trans-hexa-dec-2-enoyl-ACP + H2O in the cytoplasm. 14-methyl-3-hydroxy-hexa-decanoyl-ACP hydro-lyase (EC 4.2.1.59), no gene assigned.
- 14-methyl-trans-hexa-dec-2-enoyl-ACP + H+ + NADH → 14-methyl-hexa-decanoyl-ACP + NAD+ in the cytoplasm. 14-methyl-trans-hexa-dec-2-enoyl-ACPNAD+ oxidoreductase (A-specific) (EC 1.3.1.9), encoded by AYS19_RS01360.
- 10-methyl-trans-undec-2-enoyl-ACP + H+ + NADH → 10-methyl-undecanoyl-ACP + NAD+ in the cytoplasm. 10-methyl-trans-undec-2-enoyl-ACPNAD+ oxidoreductase (A-specific) (EC 1.3.1.9), encoded by AYS19_RS01360.
- 10-methyl-undecanoyl-ACP + H+ + Malonyl-[acyl-carrier protein] → 12-methyl-3-oxo-tridecanoyl-ACP + acyl carrier protein + CO2 in the cytoplasm. 10-methyl-undecanoyl-ACPmalonyl-[acyl-carrier-protein] C-acyltransferase (decarboxylating) (EC 2.3.1.41), encoded by AYS19_RS01395 and AYS19_RS03060.
- 12-methyl-3-oxo-tridecanoyl-ACP + H+ + NADPH ⇌ 12-methyl-3-hydroxy-tridecanoyl-ACP + NADP+ in the cytoplasm. 12-methyl-3-oxo-tridecanoyl-ACPNADP+ oxidoreductase (EC 1.1.1.100), encoded by AYS19_RS02540 or AYS19_RS03070.
- 12-methyl-trans-tridec-2-enoyl-ACP + H+ + NADH → 12-methyl-tridecanoyl-ACP + NAD+ in the cytoplasm. 12-methyl-trans-tridec-2-enoyl-ACPNAD+ oxidoreductase (A-specific) (EC 1.3.1.9), encoded by AYS19_RS01360.
- 12-methyl-tridecanoyl-ACP + H+ + Malonyl-[acyl-carrier protein] → 14-methyl-3-oxo-pentadecanoyl-ACP + acyl carrier protein + CO2 in the cytoplasm. 12-methyl-tridecanoyl-ACPmalonyl-[acyl-carrier-protein] C-acyltransferase (decarboxylating) (EC 2.3.1.41), encoded by AYS19_RS01395 and AYS19_RS03060.
- 14-methyl-3-oxo-pentadecanoyl-ACP + H+ + NADPH ⇌ 14-methyl-3-hydroxy-pentadecanoyl-ACP + NADP+ in the cytoplasm. 14-methyl-3-oxo-pentadecanoyl-ACPNADP+ oxidoreductase (EC 1.1.1.100), encoded by AYS19_RS03070 or AYS19_RS02540.
- 14-methyl-trans-pentadec-2-enoyl-ACP + H+ + NADH → 14-methyl-pentadecanoyl-ACP + NAD+ in the cytoplasm. 14-methyl-trans-pentadec-2-enoyl-ACPNAD+ oxidoreductase (A-specific) (EC 1.3.1.9), encoded by AYS19_RS01360.
- 4-methyl-trans-pent-2-enoyl-ACP + H+ + NADH → 4-methyl-pentanoyl-ACP + NAD+ in the cytoplasm. 4-methyl-trans-pent-2-enoyl-ACPNAD+ oxidoreductase (A-specific) (EC 1.3.1.9), encoded by AYS19_RS01360.
- 4-methyl-pentanoyl-ACP + H+ + Malonyl-[acyl-carrier protein] → 6-methyl-3-oxo-heptanoyl-ACP + acyl carrier protein + CO2 in the cytoplasm. 4-methyl-pentanoyl-ACPmalonyl-[acyl-carrier-protein] C-acyltransferase (decarboxylating) (EC 2.3.1.41), encoded by AYS19_RS03060 and AYS19_RS01395.
- 6-methyl-3-oxo-heptanoyl-ACP + H+ + NADPH ⇌ 6-methyl-3-hydroxy-heptanoyl-ACP + NADP+ in the cytoplasm. 6-methyl-3-oxo-heptanoyl-ACPNADP+ oxidoreductase (EC 1.1.1.100), encoded by AYS19_RS02540 or AYS19_RS03070.
- 6-methyl-trans-hept-2-enoyl-ACP + H+ + NADH → 6-methyl-heptanoyl-ACP + NAD+ in the cytoplasm. 6-methyl-trans-hept-2-enoyl-ACPNAD+ oxidoreductase (A-specific) (EC 1.3.1.9), encoded by AYS19_RS01360.
- 6-methyl-heptanoyl-ACP + H+ + Malonyl-[acyl-carrier protein] → 8-methyl-3-oxo-nonanoyl-ACP + acyl carrier protein + CO2 in the cytoplasm. 6-methyl-heptanoyl-ACPmalonyl-[acyl-carrier-protein] C-acyltransferase (decarboxylating) (EC 2.3.1.41), encoded by AYS19_RS03060 and AYS19_RS01395.
- 8-methyl-3-oxo-nonanoyl-ACP + H+ + NADPH ⇌ 8-methyl-3-hydroxy-nonanoyl-ACP + NADP+ in the cytoplasm. 8-methyl-3-oxo-nonanoyl-ACPNADP+ oxidoreductase (EC 1.1.1.100), encoded by AYS19_RS03070 or AYS19_RS02540.
- 8-methyl-trans-non-2-enoyl-ACP + H+ + NADH → 8-methyl-nonanoyl-ACP + NAD+ in the cytoplasm. 8-methyl-trans-non-2-enoyl-ACPNAD+ oxidoreductase (A-specific) (EC 1.3.1.9), encoded by AYS19_RS01360.
- 8-methyl-nonanoyl-ACP + H+ + Malonyl-[acyl-carrier protein] → 10-methyl-3-oxo-undecanoyl-ACP + acyl carrier protein + CO2 in the cytoplasm. 8-methyl-nonanoyl-ACPmalonyl-[acyl-carrier-protein] C-acyltransferase (decarboxylating) (EC 2.3.1.41), encoded by AYS19_RS03060 and AYS19_RS01395.
- 10-methyl-3-oxo-undecanoyl-ACP + H+ + NADPH ⇌ 10-methyl-3-hydroxy-undecanoyl-ACP + NADP+ in the cytoplasm. 10-methyl-3-oxo-undecanoyl-ACPNADP+ oxidoreductase (EC 1.1.1.100), encoded by AYS19_RS02540 or AYS19_RS03070.
- Acetyl-ACP + H+ + Malonyl-[acyl-carrier protein] → acyl carrier protein + Acetoacetyl-ACP + CO2 in the cytoplasm. beta-ketoacyl-ACP synthase (EC 2.3.1.41), encoded by AYS19_RS01395 and AYS19_RS03060.
- Acetoacetyl-ACP + H+ + NADPH ⇌ (3R)-3-Hydroxyacyl-[acyl-carrier protein] + NADP+ in the cytoplasm. 3-oxoacyl-[acyl-carrier-protein] reductase (n-C4:0) (EC 1.1.1.100), encoded by AYS19_RS03070 or AYS19_RS02540 or WP_001160858.1.
- (3R)-3-Hydroxyacyl-[acyl-carrier protein] → But-2-enoyl-[acyl-carrier protein] + H2O in the cytoplasm. 3-hydroxyacyl-[acyl-carrier-protein] dehydratase (n-C4:0) (EC 4.2.1.59), no gene assigned.
- But-2-enoyl-[acyl-carrier protein] + H+ + NADH → Butyryl-ACP (n-C4:0ACP) + NAD+ in the cytoplasm. enoyl-[acyl-carrier-protein] reductase (NADH) (n-C4:0) (EC 1.3.1.9), encoded by AYS19_RS01360.
- Butyryl-ACP (n-C4:0ACP) + H+ + Malonyl-[acyl-carrier protein] → 3-Oxohexanoyl-[acyl-carrier protein] + acyl carrier protein + CO2 in the cytoplasm. 3-oxoacyl-[acyl-carrier-protein] synthase (n-C6:0) (EC 2.3.1.41), encoded by AYS19_RS03060 and AYS19_RS01395.
- 3-Oxohexanoyl-[acyl-carrier protein] + H+ + NADPH ⇌ (R)-3-Hydroxyhexanoyl-[acyl-carrier protein] + NADP+ in the cytoplasm. 3-oxoacyl-[acyl-carrier-protein] reductase (n-C6:0) (EC 1.1.1.100), encoded by AYS19_RS03070 or AYS19_RS02540 or WP_001160858.1.
- (R)-3-Hydroxyhexanoyl-[acyl-carrier protein] → H2O + trans-Hex-2-enoyl-[acyl-carrier protein] in the cytoplasm. 3-hydroxyacyl-[acyl-carrier-protein] dehydratase (n-C6:0) (EC 4.2.1.59), no gene assigned.
- H+ + NADH + trans-Hex-2-enoyl-[acyl-carrier protein] → Hexanoyl-ACP (n-C6:0ACP) + NAD+ in the cytoplasm. enoyl-[acyl-carrier-protein] reductase (NADH) (n-C6:0) (EC 1.3.1.9), encoded by AYS19_RS01360.
- H+ + Hexanoyl-ACP (n-C6:0ACP) + Malonyl-[acyl-carrier protein] → 3-Oxooctanoyl-[acyl-carrier protein] + acyl carrier protein + CO2 in the cytoplasm. 3-oxoacyl-[acyl-carrier-protein] synthase (n-C8:0) (EC 2.3.1.41), encoded by AYS19_RS03060 and AYS19_RS01395.
- 3-Oxooctanoyl-[acyl-carrier protein] + H+ + NADPH ⇌ (R)-3-Hydroxyoctanoyl-[acyl-carrier protein] + NADP+ in the cytoplasm. 3-oxoacyl-[acyl-carrier-protein] reductase (n-C8:0) (EC 1.1.1.100), encoded by AYS19_RS03070 or AYS19_RS02540 or WP_001160858.1.
- (R)-3-Hydroxyoctanoyl-[acyl-carrier protein] → H2O + trans-Oct-2-enoyl-[acyl-carrier protein] in the cytoplasm. 3-hydroxyacyl-[acyl-carrier-protein] dehydratase (n-C8:0) (EC 4.2.1.59), no gene assigned.
- H+ + NADH + trans-Oct-2-enoyl-[acyl-carrier protein] → NAD+ + Octanoyl-ACP (n-C8:0ACP) in the cytoplasm. enoyl-[acyl-carrier-protein] reductase (NADH) (n-C8:0) (EC 1.3.1.9), encoded by AYS19_RS01360.
- H+ + Malonyl-[acyl-carrier protein] + Octanoyl-ACP (n-C8:0ACP) → 3-Oxodecanoyl-[acyl-carrier protein] + acyl carrier protein + CO2 in the cytoplasm. 3-oxoacyl-[acyl-carrier-protein] synthase (n-C10:0) (EC 2.3.1.41), encoded by AYS19_RS03060 and AYS19_RS01395.
- 3-Oxodecanoyl-[acyl-carrier protein] + H+ + NADPH ⇌ (R)-3-Hydroxydecanoyl-[acyl-carrier protein] + NADP+ in the cytoplasm. 3-oxoacyl-[acyl-carrier-protein] reductase (n-C10:0) (EC 1.1.1.100), encoded by AYS19_RS03070 or AYS19_RS02540 or WP_001160858.1.
- (R)-3-Hydroxydecanoyl-[acyl-carrier protein] → H2O + trans-Dec-2-enoyl-[acyl-carrier protein] in the cytoplasm. 3-hydroxyacyl-[acyl-carrier-protein] dehydratase (n-C10:0) (EC 4.2.1.59), no gene assigned.
- H+ + NADH + trans-Dec-2-enoyl-[acyl-carrier protein] → Decanoyl-ACP (n-C10:0ACP) + NAD+ in the cytoplasm. enoyl-[acyl-carrier-protein] reductase (NADH) (n-C10:0) (EC 1.3.1.9), encoded by AYS19_RS01360.
- Decanoyl-ACP (n-C10:0ACP) + H+ + Malonyl-[acyl-carrier protein] → 3-Oxododecanoyl-[acyl-carrier protein] + acyl carrier protein + CO2 in the cytoplasm. 3-oxoacyl-[acyl-carrier-protein] synthase (n-C12:0) (EC 2.3.1.41), encoded by AYS19_RS03060 and AYS19_RS01395.
- 3-Oxododecanoyl-[acyl-carrier protein] + H+ + NADPH ⇌ (R)-3-Hydroxydodecanoyl-[acyl-carrier protein] + NADP+ in the cytoplasm. 3-oxoacyl-[acyl-carrier-protein] reductase (n-C12:0) (EC 1.1.1.100), encoded by AYS19_RS02540 or AYS19_RS03070 or WP_001160858.1.
- (R)-3-Hydroxydodecanoyl-[acyl-carrier protein] → H2O + trans-Dodec-2-enoyl-[acyl-carrier protein] in the cytoplasm. 3-hydroxyacyl-[acyl-carrier-protein] dehydratase (n-C12:0) (EC 4.2.1.59), no gene assigned.
- H+ + NADH + trans-Dodec-2-enoyl-[acyl-carrier protein] → Dodecanoyl-ACP (n-C12:0ACP) + NAD+ in the cytoplasm. enoyl-[acyl-carrier-protein] reductase (NADH) (n-C12:0) (EC 1.3.1.9), encoded by AYS19_RS01360.
- Dodecanoyl-ACP (n-C12:0ACP) + H+ + Malonyl-[acyl-carrier protein] → 3-Oxotetradecanoyl-[acyl-carrier protein] + acyl carrier protein + CO2 in the cytoplasm. 3-oxoacyl-[acyl-carrier-protein] synthase (n-C14:0) (EC 2.3.1.41), encoded by AYS19_RS03060 and AYS19_RS01395.
- 3-Oxotetradecanoyl-[acyl-carrier protein] + H+ + NADPH ⇌ (R)-3-Hydroxytetradecanoyl-[acyl-carrier protein] + NADP+ in the cytoplasm. 3-oxoacyl-[acyl-carrier-protein] reductase (n-C14:0) (EC 1.1.1.100), encoded by AYS19_RS02540 or AYS19_RS03070 or WP_001160858.1.
- (R)-3-Hydroxytetradecanoyl-[acyl-carrier protein] → H2O + trans-Tetradec-2-enoyl-[acyl-carrier protein] in the cytoplasm. 3-hydroxyacyl-[acyl-carrier-protein] dehydratase (n-C14:0) (EC 4.2.1.59), no gene assigned.
- H+ + NADH + trans-Tetradec-2-enoyl-[acyl-carrier protein] → Myristoyl-ACP (n-C14:0ACP) + NAD+ in the cytoplasm. enoyl-[acyl-carrier-protein] reductase (NADH) (n-C14:0) (EC 1.3.1.9), encoded by AYS19_RS01360.
- H+ + Malonyl-[acyl-carrier protein] + Myristoyl-ACP (n-C14:0ACP) → 3-Oxohexadecanoyl-[acyl-carrier protein] + acyl carrier protein + CO2 in the cytoplasm. 3-oxoacyl-[acyl-carrier-protein] synthase (n-C16:0) (EC 2.3.1.41), encoded by AYS19_RS03060 and AYS19_RS01395.
- 3-Oxohexadecanoyl-[acyl-carrier protein] + H+ + NADPH ⇌ R-3-hydroxypalmitoyl-[acyl-carrier protein] + NADP+ in the cytoplasm. 3-oxoacyl-[acyl-carrier-protein] reductase (n-C16:0) (EC 1.1.1.100), encoded by AYS19_RS02540 or AYS19_RS03070 or WP_001160858.1.
- R-3-hydroxypalmitoyl-[acyl-carrier protein] → H2O + trans-Hexadec-2-enoyl-[acyl-carrier protein] in the cytoplasm. 3-hydroxyacyl-[acyl-carrier-protein] dehydratase (n-C16:0) (EC 4.2.1.59), no gene assigned.
- H+ + NADH + trans-Hexadec-2-enoyl-[acyl-carrier protein] → NAD+ + Palmitoyl-ACP (n-C16:0ACP) in the cytoplasm. enoyl-[acyl-carrier-protein] reductase (NADH) (n-C16:0) (EC 1.3.1.9), encoded by AYS19_RS01360.
- H+ + Malonyl-[acyl-carrier protein] + Palmitoyl-ACP (n-C16:0ACP) → 3-Oxooctadecanoyl-[acyl-carrier protein] + acyl carrier protein + CO2 in the cytoplasm. 3-oxoacyl-[acyl-carrier-protein] synthase (n-C18:0) (EC 2.3.1.41), encoded by AYS19_RS01395 and AYS19_RS03060.
- 3-Oxooctadecanoyl-[acyl-carrier protein] + H+ + NADPH ⇌ (R)-3-Hydroxyoctadecanoyl-[acyl-carrier protein] + NADP+ in the cytoplasm. 3-oxoacyl-[acyl-carrier-protein] reductase (n-C18:0) (EC 1.1.1.100), encoded by AYS19_RS03070 or AYS19_RS02540.
- (R)-3-Hydroxyoctadecanoyl-[acyl-carrier protein] → H2O + trans-octadec-2-enoyl-[acyl-carrier protein] in the cytoplasm. 3-hydroxyacyl-[acyl-carrier-protein] dehydratase (n-C18:0) (EC 4.2.1.59), no gene assigned.
- H+ + NADH + trans-octadec-2-enoyl-[acyl-carrier protein] → NAD+ + Octadecanoyl-ACP (n-C18:0ACP) in the cytoplasm. enoyl-[acyl-carrier-protein] reductase (NADH) (n-C18:0) (EC 1.3.1.9), encoded by AYS19_RS01360.
- 3-Oxostearoyl-ACP + H+ + NADPH → 3-Hydroxystearoyl-ACP + NADP+ in the cytoplasm. Fatty Acid Synthase Polyunsaturated Fatty Acid Biosynthesis (EC 2.3.1.85), encoded by WP_001160858.1.

Genes: AYS19_RS03070, AYS19_RS02540, WP_001160858.1, AYS19_RS03060, AYS19_RS01395, AYS19_RS01360